Alanine and Aspartate Metabolism in Clostridium saccharobutylicum
Subsystem of Clostridium saccharobutylicum (jmcamza/biotech-strains-gems), a genome-scale metabolic model of Clostridium saccharobutylicum. It holds 7 reactions and 11 genes.
The model file names no subsystems; reactions are grouped by the subsystem or pathway that their identifiers have in BiGG, VMH, KEGG or MetaCyc, so a group may be only a fragment of its pathway.

reaction | equation | compartment | EC | gene rule | PMID
ALAR: Alanine racemase | L-Alanine <-> D-Alanine | cytosol | 5.1.1.1 | WP_022748888.1 | -
ALATA_L: L-alanine transaminase | 2-Oxoglutarate + L-Alanine <-> L-Glutamate + Pyruvate | cytosol | 2.6.1.2 | WP_022746204.1 or WP_022748971.1 | -
ASPTA: Aspartate transaminase | 2-Oxoglutarate + L-Aspartate <-> L-Glutamate + Oxaloacetate | cytosol | 2.6.1.1 | WP_022744319.1 or WP_022746204.1 or WP_022749349.1 | -
ASPTA6: E L-alanine-alpha-keto acid aminotransferase | L-Alanine + Oxaloacetate <-> L-Aspartate + Pyruvate | cytosol | 2.6.1.12 | WP_022744319.1 | -
ASNS1: Asparagine synthase (glutamine-hydrolysing) | L-Aspartate + ATP + L-Glutamine + H2O -> AMP + L-Asparagine + L-Glutamate + H+ + Diphosphate | cytosol | 6.3.5.4 | WP_022744564.1 or WP_022745699.1 or WP_022746953.1 | -
ASNN: L-asparaginase | L-Asparagine + H2O -> L-Aspartate + Ammonium | cytosol | 3.5.1.38 | WP_022746907.1 | -
ASPT: L-aspartase | L-Aspartate -> Fumarate + Ammonium | cytosol | 4.3.1.1 | WP_022744823.1 or WP_022745668.1 | -